Vitamin A metabolism in Homo sapiens
Subsystem of FastCoreTest (opencobra/cobratoolbox), a genome-scale metabolic model of Homo sapiens. It holds 42 reactions and 28 genes.

1. beta-Carotene dioxygenase, EC 1.14.99.36
   O2 + beta-carotene -> 2 All-trans-Retinal  (cytosol)
   Genes: BCO1
   Evidence: PMID 10799297, 11401432, 1503811

2. retinal dehydrogenase, EC 1.2.1.36
   H2O + NAD+ + All-trans-Retinal -> 2 H+ + NADH + all-trans-retinoate  (cytosol)
   Evidence: PMID 1503811

3. 4-oxo-retinoic acid formation (oxidation)
   O2 + 2 all-trans-retinoate -> 2 4-oxo-retinoic acid  (cytosol)
   Evidence: PMID 1503811

4. 13-cis-4-oxo-retinoic acid isomerase
   4-oxo-retinoic acid <-> 13-cis-oxo-retinoic acid  (cytosol)
   Evidence: PMID 1503811

5. retinoic acid hydroxylation (P450), EC 1.14.14.1
   O2 + H+ + NADPH + all-trans-retinoate -> H2O + NADP+ + 4 hydroxy retinoic acid  (cytosol)
   Evidence: PMID 1503811

6. 13-cis-retinoic acid isomerase
   all-trans-retinoate <-> 13-cis-retinoate  (cytosol)
   Genes: (GSTM1) or (GSTM1)
   Evidence: PMID 1503811, 9677409, 9806904

7. 13-cis-4-oxo-retinoic acid formation (oxidation)
   O2 + 2 13-cis-retinoate -> 2 13-cis-oxo-retinoic acid  (cytosol)
   Evidence: PMID 1503811

8. RE2147, EC 2.4.1.17
   UDP-D-glucuronate + 13-cis-retinoate -> UDP + 13-cis-retinoyl glucuronide  (cytosol)
   Genes: UGT1A1
   Evidence: PMID 10702251

9. retinal dehydrogenase (NADPH)
   H2O + NADP+ + All-trans-Retinal -> 2 H+ + NADPH + all-trans-retinoate  (cytosol)
   Evidence: PMID 1503811

10. retinal isomerase (11-cis), EC 5.2.1.3
   All-trans-Retinal <-> 11-cis-retinal  (cytosol)
   Evidence: PMID 1503811

11. retinol dehydrogenase (11-cis,NADH), EC 1.1.1.105
   NAD+ + 11-cis-retinol <-> H+ + NADH + 11-cis-retinal  (cytosol)
   Genes: RDH5
   Evidence: PMID 12226107, 1503811, 7836368

12. retinal isomerase (9-cis), EC 5.2.1.3
   All-trans-Retinal <-> all-trans-retinal  (cytosol)
   Evidence: PMID 1503811

13. retinol dehydrogenase (9-cis,NADH), EC 1.1.1.105
   NAD+ + 9-cis-retinol <-> H+ + NADH + all-trans-retinal  (cytosol)
   Genes: RDH5
   Evidence: PMID 12226107, 1503811, 7836368, 9115228

14. retinol dehydrogenase (all-trans), EC 1.1.1.105
   NAD+ + All-trans-Retinol <-> H+ + NADH + All-trans-Retinal  (cytosol)
   Genes: (RDH5) or (RDH16)
   Evidence: PMID 10329026, 12226107, 12534290, 1503811

15. retinyl ester hydrolase (9-cis), extracellular
   H2O + fatty acid 9-cis-retinol -> H+ + 9-cis-retinol + R total 2 position  (extracellular space)
   Evidence: PMID 1503811

16. retinyl ester hydrolase (11-cis), extracellular
   H2O + fatty acid 11-cis-retinol -> H+ + 11-cis-retinol + R total 2 position  (extracellular space)
   Evidence: PMID 1503811

17. retinyl ester hydrolase, extracellular
   H2O + fatty acid retinol -> H+ + All-trans-Retinol + R total 2 position  (extracellular space)
   Evidence: PMID 1503811

18. RE2651
   All-trans-Retinal <-> all-trans-retinal  (endoplasmic reticulum)
   Evidence: PMID 9647871

19. RE1901, EC 1.2.1.36
   H2O + NAD+ + all-trans-retinal <-> 2 H+ + NADH + 9-cis-retinoate  (endoplasmic reticulum)
   Evidence: PMID 10559215, 11007799, 11279029

20. RE2658
   all-trans-retinoate <-> 9-cis-retinoate  (endoplasmic reticulum)
   Evidence: PMID 9647871

21. RE2655
   All-trans-Retinal <-> 13-cis-retinal  (endoplasmic reticulum)
   Evidence: PMID 9647871

22. RE1903, EC 1.2.1.36
   H2O + NAD+ + 13-cis-retinal <-> 2 H+ + NADH + 13-cis-retinoate  (endoplasmic reticulum)
   Evidence: PMID 10559215, 11007799

23. UDP-glucuronosyltransferase 1-10 precursor, microsomal (13-cis), EC 2.4.1.17
   13-cis-retinoate + UDP-D-glucuronate -> UDP + 13-cis-retinoyl glucuronide  (endoplasmic reticulum)
   Genes: (UGT1A8) or (UGT1A10) or (UGT1A9) or (UGT2B11) or (UGT2B17) or (UGT2B4) or (UGT1A6) or (UGT1A4) or (UGT1A3) or (UGT1A5) or (UGT2B10) or (UGT2B15) or (UGT2B28) or (UGT1A7) or (UGT1A1)
   Evidence: PMID 14704335, 1503811

24. RE2659
   all-trans-retinoate <-> 13-cis-retinoate  (endoplasmic reticulum)
   Evidence: PMID 9647871

25. RE3050, EC 1.2.1.36
   H2O + NAD+ + 13-cis-retinal <-> 2 H+ + NADH + all-trans-retinoate  (endoplasmic reticulum)
   Evidence: PMID 10559215

26. UDP-glucuronosyltransferase 1-10 precursor, microsomal, EC 2.4.1.17
   all-trans-retinoate + UDP-D-glucuronate -> UDP + retinoyl glucuronide  (endoplasmic reticulum)
   Genes: (UGT1A10) or (UGT1A8)
   Evidence: PMID 15117964, 9295054

27. Lecithin retinol acyltransferase
   Phosphatidylcholine + All-trans-Retinol -> lysophosphatidylcholine + fatty acid retinol  (cytosol)
   Genes: LRAT
   Evidence: PMID 14596594, 1503811, 15474300

28. retinyl ester hydrolase
   H2O + fatty acid retinol -> H+ + R total 2 position + All-trans-Retinol  (cytosol)
   Genes: PNPLA4
   Evidence: PMID 1503811, 15955102

29. retinol dehydrogenase (all-trans,NADPH), EC 1.1.1.105
   NADP+ + All-trans-Retinol -> H+ + NADPH + All-trans-Retinal  (cytosol)
   Genes: (RDH10) or (RDH13) or (RDH12) or (RDH11) or (SDR16C5) or (RDH14) or (RDH8)
   Evidence: PMID 12226107, 12372410, 12407145, 1503811, 15258582, 15322982

30. retinol acyltransferase, EC 2.3.1.76
   R total 2 coenzyme A + All-trans-Retinol -> CoA + fatty acid retinol  (cytosol)
   Evidence: PMID 1503811

31. retinol isomerase (11-cis), EC 5.2.1.7
   All-trans-Retinol <-> 11-cis-retinol  (cytosol)
   Evidence: PMID 1503811

32. Lecithin retinol acyltransferase (11-cis)
   Phosphatidylcholine + 11-cis-retinol -> lysophosphatidylcholine + fatty acid 11-cis-retinol  (cytosol)
   Evidence: PMID 1503811

33. retinyl ester hydrolase (11-cis)
   H2O + fatty acid 11-cis-retinol -> H+ + R total 2 position + 11-cis-retinol  (cytosol)
   Evidence: PMID 1503811

34. retinol dehydrogenase (11-cis,NADPH), EC 1.1.1.105
   NADP+ + 11-cis-retinol -> H+ + NADPH + 11-cis-retinal  (cytosol)
   Genes: (RDH13) or (RDH12) or (RDH11) or (RDH14) or (SDR16C5)
   Evidence: PMID 12226107, 12372410, 1503811, 15258582, 15322982

35. retinol isomerase (9-cis), EC 5.2.1.7
   All-trans-Retinol <-> 9-cis-retinol  (cytosol)
   Evidence: PMID 1503811

36. Lecithin retinol acyltransferase (9-cis)
   Phosphatidylcholine + 9-cis-retinol -> lysophosphatidylcholine + fatty acid 9-cis-retinol  (cytosol)
   Evidence: PMID 1503811

37. retinyl ester hydrolase (9-cis)
   H2O + fatty acid 9-cis-retinol -> H+ + R total 2 position + 9-cis-retinol  (cytosol)
   Evidence: PMID 1503811

38. retinol dehydrogenase (9-cis,NADPH), EC 1.1.1.105
   NADP+ + 9-cis-retinol -> H+ + NADPH + all-trans-retinal  (cytosol)
   Genes: (SDR16C5) or (RDH13) or (RDH12) or (RDH11) or (RDH14) or (RDH8)
   Evidence: PMID 12226107, 12372410, 12435598, 1503811, 15258582, 15322982

39. retinol isomerase (13-cis), EC 5.2.1.7
   All-trans-Retinol <-> 13-cis-retinol  (cytosol)
   Evidence: PMID 11606944

40. retinol dehydrogenase (13-cis,NADH), EC 1.1.1.105
   NAD+ + 13-cis-retinol <-> H+ + NADH + 13-cis-retinal  (cytosol)
   Genes: RDH5
   Evidence: PMID 9115228

41. retinal dehydrogenase
   H2O + NAD+ + 13-cis-retinal -> 2 H+ + NADH + 13-cis-retinoate  (cytosol)
   Evidence: PMID 11606944

42. retinal dehydrogenase (NADPH)
   H2O + NADP+ + 13-cis-retinal -> 2 H+ + NADPH + 13-cis-retinoate  (cytosol)
   Evidence: PMID 11606944